One subsystem of RPMI_8226 (SysBioChalmers/EnzymeConstrained_humanModels), a genome-scale metabolic model of Homo sapiens: 9 reactions and 3 genes.

reaction | equation | compartment | EC | gene rule | PMID
3- (4-Hydroxyphenyl-)Lactate Formation | 4-hydroxyphenylpyruvate + H+ + NADH => NAD+ + 4-hydroxyphenyllactate | mitochondria | 1.1.1.222, 1.1.1.237 | - | 11583838, 12232327
4-Hydroxycinnamate Formation | 4-hydroxyphenyllactate => H2O + 4-coumarate | mitochondria | 4.2.1.- | - | 11583838, 12232327
P-Coumaroyl Coenzyme A Formation | ATP + CoA + 4-coumarate => AMP + PPi + 4-coumaroyl-CoA | mitochondria | 6.2.1.12 | - | 11583838, 12232327
4-Hydroxybenzoyl Coenzyme A Formation | CoA + H2O + NAD+ + 4-coumaroyl-CoA => acetyl-CoA + H+ + NADH + 4-hydroxybenzoyl-CoA | mitochondria | - | - | 11583838, 12232327
4-Hydroxybenzoate Formation | H2O + 4-hydroxybenzoyl-CoA => 4-hydroxybenzoate + CoA + H+ | mitochondria | 3.1.2.23 | - | 11583838, 12232327
Ubiquinone Biosynthesis Monooxgenase Coq6 | 2-methoxy-6-(all-trans-decaprenyl)phenol + O2 => H2O + 2-Decaprenyl-6-Methoxy-1,4-Benzoquinone | mitochondria | - | COQ6 | 11051212, 1965190, 7380842
Ubiquinone Biosynthesis Methyltransferase Coq5 | SAM + 2-Decaprenyl-6-Methoxy-1,4-Benzoquinone => H+ + SAH + 2-Decaprenyl-6-Methoxy-3-Methyl-1,4-Benzoquinone | mitochondria | - | - | 10777520, 1965190, 7380842
Ubiquinone Biosynthesis Coq7 | H+ + NADPH + O2 + 2-Decaprenyl-6-Methoxy-3-Methyl-1,4-Benzoquinone => H2O + NADP+ + 2-Decaprenyl-5-Hydroxy-6-Methoxy-3-Methyl-1,4-Benzoquinone | mitochondria | 3.1.1.1 | COQ7 | 11051212, 1965190, 7380842
Methyltransferase Coq3 | SAM + 2-Decaprenyl-5-Hydroxy-6-Methoxy-3-Methyl-1,4-Benzoquinone => H+ + SAH + ubiquinone | mitochondria | - | COQ3 | 10777520, 11051212, 1965190, 7380842

Subsystem: Ubiquinone synthesis